One subsystem of Path2Models BMID000000140549, a genome-scale metabolic model of Shewanella frigidimarina (strain NCIMB 400): 27 reactions and 33 genes.
The model assigns no subsystems; reactions are grouped by the KEGG pathway of their KEGG reaction, so a group may be only a fragment of its pathway. Arrows are two-way because the pipeline did not curate directions.

reaction | equation | compartment | EC | gene rule | PMID
CDP-diacylglycerol:L-serine 3-phosphatidyltransferase | H(+) + CMP + 3-sn-phosphatidyl-L-serine <=> a CDP-diacylglycerol + L-serine | intracellular | 2.7.8.8 | pssA [Sfri_0671] or pssA [Sfri_1921] or MetaCyc_GIXS_697_MONOMER or MetaCyc_GIXS_1990_MONOMER | -
CTP:phosphatidate cytidyltransferase | H(+) + diphosphate(3-) + a CDP-diacylglycerol <=> H(+) + a 1,2-diacylglycerol-3-phosphate + CTP(3-) | intracellular | 2.7.7.41 | SFRI_RS06560 [Sfri_1275] or MetaCyc_GIXS_1327_MONOMER | -
acyl-CoA:1-acyl-sn-glycerol-3-phosphate 2-O-acyltransferase | a 1,2-diacylglycerol-3-phosphate + CoA <=> 1-acyl-sn-glycerol 3-phosphate + acyl-CoA | intracellular | 2.3.1.51 | SFRI_RS18085 [Sfri_3514] or MetaCyc_GIXS_3631_MONOMER | -
acyl-CoA:sn-glycerol-3-phosphate 1-O-acyltransferase | CoA + 1-acyl-sn-glycerol 3-phosphate <=> acyl-CoA + sn-glycerol 3-phosphate(2-) | intracellular | 2.3.1.15 | plsB [Sfri_0261] or plsX [Sfri_1496] or plsY [Sfri_2991] or MetaCyc_GIXS_1555_MONOMER or MetaCyc_GIXS_3104_MONOMER or MetaCyc_GIXS_277_MONOMER | -
sn-Glycero-3-phosphoethanolamine glycerophosphohydrolase | H2O + sn-glycero-3-phosphoethanolamine zwitterion <=> H(+) + ethanolamine + sn-glycerol 3-phosphate(2-) | intracellular | 3.1.4.2, 3.1.4.46 | SFRI_RS17140 [Sfri_3322] or SFRI_RS18340 [Sfri_3567] | -
L-1-phosphatidylethanolamine:L-serine phosphatidyltransferase | ethanolamine + 3-sn-phosphatidyl-L-serine <=> sn-glycero-3-phosphoethanolamine zwitterion + L-serine | intracellular | 2.7.8.29 | asd [Sfri_3319] | -
Phosphatidylethanolamine 2-acylhydrolase | H2O + sn-glycero-3-phosphoethanolamine zwitterion <=> H(+) + fatty acid anion + 1-acyl-sn-glycero-3-phosphoethanolamine | intracellular | 3.1.1.4 | SFRI_RS16460 [Sfri_3189] | -
Phosphatidylcholine 1-acylhydrolase | H(+) + 2-acylglycerophosphocholine + fatty acid anion <=> H(+) + a 1,2-diacyl-sn-glycero-3-phosphocholine + H2O | intracellular | 3.1.1.32 | SFRI_RS16460 [Sfri_3189] or MetaCyc_GIXS_3303_MONOMER | -
Phosphatidylcholine 2-acylhydrolase | H(+) + fatty acid anion + 1-acylglycerophosphocholine <=> H(+) + a 1,2-diacyl-sn-glycero-3-phosphocholine + H2O | intracellular | 3.1.1.4 | SFRI_RS16460 [Sfri_3189] | -
Phosphatidylserine 1-acylhydrolase | H2O + 3-sn-phosphatidyl-L-serine <=> 2-acyl-sn-glycero-3-phosphoserine + fatty acid anion | intracellular | 3.1.1.32 | SFRI_RS16460 [Sfri_3189] | -
Phosphatidylethanolamine 1-acylhydrolase | H2O + sn-glycero-3-phosphoethanolamine zwitterion <=> H(+) + fatty acid anion + 2-acyl-sn-glycero-3-phosphoethanolamine | intracellular | 3.1.1.32 | SFRI_RS16460 [Sfri_3189] or MetaCyc_GIXS_3303_MONOMER | -
1-Acyl-sn-glycero-3-phosphoethanolamine aldehydohydrolase | H2O + 1-acyl-sn-glycero-3-phosphoethanolamine <=> H(+) + sn-glycero-3-phosphoethanolamine zwitterion + fatty acid anion | intracellular | 3.1.1.5 | SFRI_RS00210 [Sfri_0039] | -
L-2-Lysophosphatidylethanolamine aldehydohydrolase | H2O + 2-acyl-sn-glycero-3-phosphoethanolamine <=> sn-glycero-3-phosphoethanolamine zwitterion + fatty acid anion | intracellular | 3.1.1.5 | SFRI_RS00210 [Sfri_0039] | -
R02744 | H2O + 2-acylglycerophosphocholine <=> H(+) + L-alpha-glycerophosphocholine + fatty acid anion | intracellular | 3.1.1.5 | SFRI_RS00210 [Sfri_0039] | -
1-Acyl-sn-glycero-3-phosphocholine acylhydrolase | H2O + 1-acylglycerophosphocholine <=> L-alpha-glycerophosphocholine + fatty acid anion | intracellular | 3.1.1.4, 3.1.1.5 | SFRI_RS00210 [Sfri_0039] | -
sn-Glycero-3-phosphocholine glycerophosphohydrolase | H2O + L-alpha-glycerophosphocholine <=> H(+) + sn-glycerol 3-phosphate(2-) + choline | intracellular | 3.1.4.2, 3.1.4.46 | SFRI_RS17140 [Sfri_3322] or SFRI_RS18340 [Sfri_3567] | -
sn-Glycerol-3-phosphate:NAD+ 2-oxidoreductase | H(+) + NADH(2-) + glycerone phosphate <=> sn-glycerol 3-phosphate(2-) + NAD(+) | intracellular | 1.1.1.261, 1.1.1.8, 1.1.1.94 | gpsA [Sfri_4018] | -
sn-Glycerol-3-phosphate:NADP+ 2-oxidoreductase | H(+) + NADPH + glycerone phosphate <=> NADP(+) + sn-glycerol 3-phosphate(2-) | intracellular | 1.1.1.261, 1.1.1.94 | gpsA [Sfri_4018] or MetaCyc_GIXS_4147_MONOMER | -
Phosphatidylglycerophosphate phosphohydrolase | H2O + 3-(3-sn-phosphatidyl)-sn-glycerol 1-phosphate <=> sn-glycerol 3-phosphate(2-) + phosphate | intracellular | 3.1.3.27 | SFRI_RS05355 [Sfri_1041] or MetaCyc_GIXS_1084_MONOMER | -
CTP:sn-glycerol-3-phosphate cytidylyltransferase | H(+) + diphosphate(3-) + CDP-glycerol(2-) <=> H(+) + CTP(3-) + sn-glycerol 3-phosphate(2-) | intracellular | 2.7.7.39 | SFRI_RS20205 [Sfri_3930] | -
CTP:1,2-diacyl-sn-glycerol 3-phosphotransferase | H(+) + a 1,2-diacylglycerol-3-phosphate + CDP <=> 1,2-diacyl-sn-glycerol + CTP(3-) | intracellular | 2.7.1.174 | SFRI_RS01255 [Sfri_0237] or SFRI_RS07630 [Sfri_1483] | -
ATP:1,2-diacylglycerol 3-phosphotransferase | H(+) + a 1,2-diacylglycerol-3-phosphate + ADP <=> ATP + 1,2-diacyl-sn-glycerol | intracellular | 2.7.1.107 | SFRI_RS01255 [Sfri_0237] or SFRI_RS07630 [Sfri_1483] or MetaCyc_GIXS_253_MONOMER or MetaCyc_GIXS_1542_MONOMER | -
1,2-diacyl-sn-glycerol 3-phosphate phosphohydrolase | 1,2-diacyl-sn-glycerol + phosphate <=> a 1,2-diacylglycerol-3-phosphate + H2O | intracellular | 3.1.3.4, 3.1.3.81 | SFRI_RS01255 [Sfri_0237] or SFRI_RS07630 [Sfri_1483] | -
CDP-diacylglycerol:sn-glycerol-3-phosphate 3-phosphatidyltransferase | H(+) + CMP + 3-(3-sn-phosphatidyl)-sn-glycerol 1-phosphate <=> a CDP-diacylglycerol + sn-glycerol 3-phosphate(2-) | intracellular | 2.7.8.5 | pgsA [Sfri_2647] or MetaCyc_GIXS_2738_MONOMER | -
CDP-diacylglycerol:phosphatidylglycerol 3-phosphatidyltransferase | H(+) + CMP + a cardiolipin <=> a CDP-diacylglycerol + sn-glycerol 3-phosphate(2-) | intracellular | 2.7.8.-, 2.7.8.5 | cls [Sfri_1579] or MetaCyc_GIXS_1644_MONOMER | -
R07390 | alditol + a cardiolipin <=> 2 sn-glycerol 3-phosphate(2-) | intracellular | 2.7.8.- | cls [Sfri_1579] or MetaCyc_GIXS_1644_MONOMER | -
Phsophatidyl-L-serine carboxy-lyase | H(+) + 3-sn-phosphatidyl-L-serine <=> CO(2) + sn-glycero-3-phosphoethanolamine zwitterion | intracellular | 4.1.1.65 | asd [Sfri_3319] or MetaCyc_GIXS_3436_MONOMER | -

Genes: pssA, MetaCyc_GIXS_697_MONOMER, MetaCyc_GIXS_1990_MONOMER, SFRI_RS18085, MetaCyc_GIXS_3631_MONOMER, plsB, plsX, plsY, MetaCyc_GIXS_1555_MONOMER, MetaCyc_GIXS_3104_MONOMER, MetaCyc_GIXS_277_MONOMER, SFRI_RS01255, SFRI_RS07630, MetaCyc_GIXS_253_MONOMER, MetaCyc_GIXS_1542_MONOMER, SFRI_RS16460, MetaCyc_GIXS_3303_MONOMER, SFRI_RS17140, SFRI_RS18340, gpsA, MetaCyc_GIXS_4147_MONOMER, SFRI_RS05355, MetaCyc_GIXS_1084_MONOMER, SFRI_RS00210, SFRI_RS06560, MetaCyc_GIXS_1327_MONOMER, SFRI_RS20205, asd, MetaCyc_GIXS_3436_MONOMER, pgsA, MetaCyc_GIXS_2738_MONOMER, cls, MetaCyc_GIXS_1644_MONOMER

Subsystem: Glycerophospholipid metabolism